A KEGG organism pathway
Organism: Anneissia japonica (feather star) (Eukaryotes > Animals > other Deuterostomes > Echinoderms)
The steps and any description are KEGG's general ones. This genome's genes are matched to them by orthology.

## Reaction sequence 1
(1) Glycine => 5-Aminolevulinate. Succinyl-CoA + Glycine <=> 5-Aminolevulinate + CoA + CO2 (R00830, EC 2.3.1.37). Catalysed by 5-aminolevulinate synthase: 117110854.
(2) 5-Aminolevulinate => Porphobilinogen. 2 5-Aminolevulinate <=> Porphobilinogen + 2 H2O (R00036, EC 4.2.1.24). Catalysed by porphobilinogen synthase: 117109852.
(3) Porphobilinogen => Hydroxymethylbilane. 4 Porphobilinogen + H2O <=> Hydroxymethylbilane + 4 Ammonia (R00084, EC 2.5.1.61). Catalysed by hydroxymethylbilane synthase: 117123489.
(4) Hydroxymethylbilane => Uroporphyrinogen III. Hydroxymethylbilane <=> Uroporphyrinogen III + H2O (R03165, EC 4.2.1.75). Catalysed by uroporphyrinogen-III synthase: 117108786.
(5) Uroporphyrinogen III => Coproporphyrinogen III. Uroporphyrinogen III <=> Coproporphyrinogen III + 4 CO2 (R03197, EC 4.1.1.37). Catalysed by uroporphyrinogen decarboxylase: 117106303.
(6) Coproporphyrinogen III => Protoporphyrinogen IX. Coproporphyrinogen III + Oxygen <=> Protoporphyrinogen IX + 2 CO2 + 2 H2O (R03220, EC 1.3.3.3). Catalysed by coproporphyrinogen III oxidase: 117120123.
(7) Protoporphyrinogen IX => Protoporphyrin. Protoporphyrinogen IX + 3 Oxygen <=> Protoporphyrin + 3 Hydrogen peroxide (R03222, EC 1.3.3.4). Catalysed by protoporphyrinogen/coproporphyrinogen III oxidase: 117105018.
(8) Protoporphyrin => Heme. Protoporphyrin + Fe2+ <=> Heme + 2 H+ (R00310, EC 4.98.1.1). Catalysed by protoporphyrin/coproporphyrin ferrochelatase: 117117226.

## Reaction sequence 2 (genes listed for only part of it)
(1) 4-Hydroxybenzoate + all-trans-Polyprenyl diphosphate => 4-Hydroxy-3-polyprenylbenzoate. all-trans-Polyprenyl diphosphate + 4-Hydroxybenzoate <=> 4-Hydroxy-3-polyprenylbenzoate + Diphosphate (R05000, EC 2.5.1.39). Catalysed by 4-hydroxybenzoate polyprenyltransferase: 117112395.
(2) 4-Hydroxy-3-polyprenylbenzoate => 3,4-Dihydroxy-5-polyprenylbenzoate. 4-Hydroxy-3-polyprenylbenzoate + 2 Reduced [2Fe-2S] ferredoxin + Oxygen + 2 H+ <=> 3,4-Dihydroxy-5-polyprenylbenzoate + 2 Oxidized [2Fe-2S] ferredoxin + H2O (R08770, EC 1.14.15.45). Catalysed by 4-hydroxy-3-polyprenylbenzoate 5-hydroxylase / 2-methoxy-6-polyprenylphenol 4-hydroxylase: 117107735.
(3) 3,4-Dihydroxy-5-polyprenylbenzoate => 3-Methoxy-4-hydroxy-5-polyprenylbenzoate. 3,4-Dihydroxy-5-polyprenylbenzoate + S-Adenosyl-L-methionine <=> 3-Methoxy-4-hydroxy-5-polyprenylbenzoate + S-Adenosyl-L-homocysteine (R08771, EC 2.1.1.114). Catalysed by polyprenyldihydroxybenzoate methyltransferase / 3-demethylubiquinol 3-O-methyltransferase: 117100400.
(4) 3-Methoxy-4-hydroxy-5-polyprenylbenzoate => 2-Polyprenyl-6-methoxyphenol. 3-Methoxy-4-hydroxy-5-polyprenylbenzoate <=> 2-Polyprenyl-6-methoxyphenol + CO2 (R08772, EC 4.1.1.130). Catalysed by 4-hydroxy-3-methoxy-5-polyprenylbenzoate decarboxylase: 117120959.
(5) 2-Polyprenyl-6-methoxyphenol => 2-Methoxy-6-all-trans-polyprenyl-1,4-benzoquinol. 2-Polyprenyl-6-methoxyphenol + 2 Reduced [2Fe-2S] ferredoxin + Oxygen + 2 H+ <=> 2-Methoxy-6-all-trans-polyprenyl-1,4-benzoquinol + 2 Oxidized [2Fe-2S] ferredoxin + H2O (R13426, EC 1.14.15.46). Catalysed by 4-hydroxy-3-polyprenylbenzoate 5-hydroxylase / 2-methoxy-6-polyprenylphenol 4-hydroxylase: 117107735.
(6) 2-Methoxy-6-all-trans-polyprenyl-1,4-benzoquinol => 5-Methoxy-2-methyl-3-(all-trans-polyprenyl)benzene-1,4-diol. S-Adenosyl-L-methionine + 2-Methoxy-6-all-trans-polyprenyl-1,4-benzoquinol <=> S-Adenosyl-L-homocysteine + 5-Methoxy-2-methyl-3-(all-trans-polyprenyl)benzene-1,4-diol (R09737, EC 2.1.1.201). Catalysed by 2-methoxy-6-polyprenyl-1,4-benzoquinol methylase: 117121907.
(7) 5-Methoxy-2-methyl-3-(all-trans-polyprenyl)benzene-1,4-diol => 2-Polyprenyl-3-methyl-6-methoxy-1,4-benzoquinone. Reaction R13456. No gene is listed for this step.
(8) 2-Polyprenyl-3-methyl-6-methoxy-1,4-benzoquinone => 2-Polyprenyl-3-methyl-5-hydroxy-6-methoxy-1,4-benzoquinone. 2-Polyprenyl-3-methyl-6-methoxy-1,4-benzoquinone + NADH + Oxygen <=> 2-Polyprenyl-3-methyl-5-hydroxy-6-methoxy-1,4-benzoquinone + NAD+ + H2O (R13408, EC 1.14.13.253). Catalysed by 3-demethoxyubiquinone 3-hydroxylase (NADH): 117118087.
(9) 2-Polyprenyl-3-methyl-5-hydroxy-6-methoxy-1,4-benzoquinone => Ubiquinone. 2-Polyprenyl-3-methyl-5-hydroxy-6-methoxy-1,4-benzoquinone + S-Adenosyl-L-methionine <=> Ubiquinone + S-Adenosyl-L-homocysteine (R08781, EC 2.1.1.64). Catalysed by polyprenyldihydroxybenzoate methyltransferase / 3-demethylubiquinol 3-O-methyltransferase: 117100400.

## Reaction sequence 3
(1) IMP => N6-(1,2-Dicarboxyethyl)-AMP. GTP + IMP + L-Aspartate <=> GDP + Orthophosphate + N6-(1,2-Dicarboxyethyl)-AMP (R01135, EC 6.3.4.4). Catalysed by adenylosuccinate synthase: 117105686.
(2) N6-(1,2-Dicarboxyethyl)-AMP => AMP. N6-(1,2-Dicarboxyethyl)-AMP <=> Fumarate + AMP (R01083, EC 4.3.2.2). Catalysed by adenylosuccinate lyase: 117117555.
(3) AMP => ADP. ATP + AMP <=> 2 ADP (R00127, EC 2.7.4.3). Catalysed by adenylate kinase: 117102840, 117106853, 117113099; adenylate kinase: 117122562; adenylate/nucleoside-diphosphate kinase: 117123297. Alternatively: Nucleoside triphosphate + AMP <=> NDP + ADP (R00333, EC 2.7.4.10). Catalysed by nucleoside-triphosphate--adenylate kinase: 117121826.
(4) ADP => ATP. ATP + NDP <=> ADP + Nucleoside triphosphate (R00331, EC 2.7.4.6). Catalysed by nucleoside-diphosphate kinase: 117106363, 117111405, 117111515; adenylate/nucleoside-diphosphate kinase: 117123297.

## Reaction sequence 4
(1) UMP <=> UDP. ATP + UMP <=> ADP + UDP (R00158, EC 2.7.4.14). Catalysed by UMP-CMP kinase: 117115401.
(2) UDP <=> UTP. ATP + UDP <=> ADP + UTP (R00156, EC 2.7.4.6). Catalysed by nucleoside-diphosphate kinase: 117106363, 117111405, 117111515; adenylate/nucleoside-diphosphate kinase: 117123297.
(3) UTP => CTP. ATP + UTP + Ammonia <=> ADP + Orthophosphate + CTP (R00571, EC 6.3.4.2). Catalysed by CTP synthase: 117102192. Alternatively: ATP + UTP + L-Glutamine + H2O <=> ADP + Orthophosphate + CTP + L-Glutamate (R00573, EC 6.3.4.2). Catalysed by CTP synthase: 117102192.
(4) CTP <=> CDP. ATP + CDP <=> ADP + CTP (R00570, EC 2.7.4.6). Catalysed by nucleoside-diphosphate kinase: 117106363, 117111405, 117111515; adenylate/nucleoside-diphosphate kinase: 117123297.

## Reaction sequence 5
(1) Tetrahydrofolate => 5,10-Methylenetetrahydrofolate. 5,10-Methylenetetrahydrofolate + Glycine + H2O <=> Tetrahydrofolate + L-Serine (R00945, EC 2.1.2.1). Catalysed by glycine hydroxymethyltransferase: 117104048, 117122803.
(2) 5,10-Methylenetetrahydrofolate <=> 5,10-Methenyltetrahydrofolate. 5,10-Methylenetetrahydrofolate + NADP+ <=> 5,10-Methenyltetrahydrofolate + NADPH (R01220, EC 1.5.1.5). Catalysed by methylenetetrahydrofolate dehydrogenase (NADP+) / methenyltetrahydrofolate cyclohydrolase / formyltetrahydrofolate synthetase: 117112773. Alternatively: 5,10-Methylenetetrahydrofolate + NAD+ <=> 5,10-Methenyltetrahydrofolate + NADH (R01218, EC 1.5.1.15). Catalysed by methylenetetrahydrofolate dehydrogenase(NAD+) / 5,10-methenyltetrahydrofolate cyclohydrolase: 117112343.
(3) 5,10-Methenyltetrahydrofolate <=> 10-Formyltetrahydrofolate. 5,10-Methenyltetrahydrofolate + H2O <=> 10-Formyltetrahydrofolate + H+ (R01655, EC 3.5.4.9). Catalysed by methylenetetrahydrofolate dehydrogenase (NADP+) / methenyltetrahydrofolate cyclohydrolase / formyltetrahydrofolate synthetase: 117112773; methylenetetrahydrofolate dehydrogenase(NAD+) / 5,10-methenyltetrahydrofolate cyclohydrolase: 117112343.
(4) 10-Formyltetrahydrofolate => Tetrahydrofolate. Tetrahydrofolate + Formate + ATP <=> ADP + Orthophosphate + 10-Formyltetrahydrofolate (R00943, EC 6.3.4.3). Catalysed by methylenetetrahydrofolate dehydrogenase (NADP+) / methenyltetrahydrofolate cyclohydrolase / formyltetrahydrofolate synthetase: 117112773.

## Reaction sequence 6
(1) Pantothenate => D-4'-Phosphopantothenate. ATP + Pantothenate <=> ADP + D-4'-Phosphopantothenate (R03018, EC 2.7.1.33). Catalysed by type II pantothenate kinase: 117102585.
(2) D-4'-Phosphopantothenate => (R)-4'-Phosphopantothenoyl-L-cysteine. ATP + D-4'-Phosphopantothenate + L-Cysteine <=> AMP + Diphosphate + (R)-4'-Phosphopantothenoyl-L-cysteine (R04230, EC 6.3.2.51). Catalysed by phosphopantothenate---cysteine ligase (ATP): 117115170.
(3) (R)-4'-Phosphopantothenoyl-L-cysteine => Pantetheine 4'-phosphate. (R)-4'-Phosphopantothenoyl-L-cysteine <=> Pantetheine 4'-phosphate + CO2 (R03269, EC 4.1.1.36). Catalysed by phosphopantothenoylcysteine decarboxylase: 117102916.
(4) Pantetheine 4'-phosphate => Dephospho-CoA. ATP + Pantetheine 4'-phosphate <=> Diphosphate + Dephospho-CoA (R03035, EC 2.7.7.3). Catalysed by phosphopantetheine adenylyltransferase / dephospho-CoA kinase: 117106036.
(5) Dephospho-CoA => CoA. ATP + Dephospho-CoA <=> ADP + CoA (R00130, EC 2.7.1.24). Catalysed by dephospho-CoA kinase: 117125066; phosphopantetheine adenylyltransferase / dephospho-CoA kinase: 117106036.

## Reaction sequence 7
(1) Octanoyl-[acp] => [Glycine cleavage system H]-N6-octanoyl-L-lysine. Octanoyl-[acp] + Glycine cleavage system H <=> [Glycine cleavage system H]-N6-octanoyl-L-lysine + Acyl-carrier protein (R12428, EC 2.3.1.181). Catalysed by lipoyl(octanoyl) transferase 2: 117120251.
(2) [Glycine cleavage system H]-N6-octanoyl-L-lysine => Dihydrolipoylprotein. [Glycine cleavage system H]-N6-octanoyl-L-lysine + [Fe-S] cluster scaffold protein carrying a [4Fe-4S]2+ cluster + 2 S-Adenosyl-L-methionine + 2 Reduced [2Fe-2S] ferredoxin + 8 H+ <=> Dihydrolipoylprotein + [Fe-S] cluster scaffold protein + 2 Hydrogen sulfide + 4 Fe2+ + 2 L-Methionine + 2 5'-Deoxyadenosine + 2 Oxidized [2Fe-2S] ferredoxin (R12424, EC 2.8.1.8). Catalysed by lipoyl synthase: 117112095.
(3) Dihydrolipoylprotein => Enzyme N6-(dihydrolipoyl)lysine. Dihydrolipoylprotein + Lipoyl-carrier protein E2 <=> Glycine cleavage system H + Enzyme N6-(dihydrolipoyl)lysine (R12432, EC 2.3.1.204). Catalysed by lipoyltransferase 1: 117116220.

## Reaction sequence 8 (genes listed for only part of it)
(1) L-Tryptophan => L-Formylkynurenine. L-Tryptophan + Oxygen <=> L-Formylkynurenine (R00678, EC 1.13.11.11). Catalysed by tryptophan 2,3-dioxygenase: 117124912.
(2) L-Formylkynurenine => L-Kynurenine. Reaction R01959. No gene is listed for this step.
(3) L-Kynurenine => 3-Hydroxy-L-kynurenine. L-Kynurenine + Oxygen + NADPH + H+ <=> 3-Hydroxy-L-kynurenine + NADP+ + H2O (R01960, EC 1.14.13.9). Catalysed by kynurenine 3-monooxygenase: 117124128.
(4) 3-Hydroxy-L-kynurenine => 3-Hydroxyanthranilate. 3-Hydroxy-L-kynurenine + H2O <=> 3-Hydroxyanthranilate + L-Alanine (R02668, EC 3.7.1.3). Catalysed by kynureninase: 117119548.
(5) 3-Hydroxyanthranilate => 2-Amino-3-carboxymuconate semialdehyde. 3-Hydroxyanthranilate + Oxygen <=> 2-Amino-3-carboxymuconate semialdehyde (R02665, EC 1.13.11.6). Catalysed by 3-hydroxyanthranilate 3,4-dioxygenase: 117123954.
(6) 2-Amino-3-carboxymuconate semialdehyde => Quinolinate. Quinolinate + H2O <=> 2-Amino-3-carboxymuconate semialdehyde (R04293). Non-enzymatic.
(7) Quinolinate => Nicotinate D-ribonucleotide. Nicotinate D-ribonucleotide + Diphosphate + CO2 <=> Quinolinate + 5-Phospho-alpha-D-ribose 1-diphosphate (R03348, EC 2.4.2.19). Catalysed by nicotinate-nucleotide pyrophosphorylase (carboxylating): 117118747.
(8) Nicotinate D-ribonucleotide => Deamino-NAD+. ATP + Nicotinate D-ribonucleotide <=> Diphosphate + Deamino-NAD+ (R03005, EC 2.7.7.1, 2.7.7.18). Catalysed by nicotinamide mononucleotide adenylyltransferase: 117102980.
(9) Deamino-NAD+ => NAD+. ATP + Deamino-NAD+ + L-Glutamine + H2O <=> AMP + Diphosphate + NAD+ + L-Glutamate (R00257, EC 6.3.5.1). Catalysed by NAD+ synthase (glutamine-hydrolysing): 117101738.

## Reaction sequence 9 (genes listed for only part of it)
(1) D-Glucose 1-phosphate => UDP-glucose. UTP + D-Glucose 1-phosphate <=> Diphosphate + UDP-glucose (R00289, EC 2.7.7.9). Catalysed by UTP--glucose-1-phosphate uridylyltransferase: 117107413.
(2) UDP-glucose => UDP-glucuronate. UDP-glucose + H2O + 2 NAD+ <=> UDP-glucuronate + 2 NADH + 2 H+ (R00286, EC 1.1.1.22). Catalysed by UDPglucose 6-dehydrogenase: 117110169.
(3) UDP-glucuronate => beta-D-Glucuronoside. Reaction R01383. No gene is listed for this step.
(4) beta-D-Glucuronoside => D-Glucuronate. H2O + beta-D-Glucuronoside <=> D-Glucuronate + Alcohol (R01478, EC 3.2.1.31). Catalysed by beta-glucuronidase: 117104328, 117104345.
(5) D-Glucuronate => L-Gulonate. L-Gulonate + NADP+ <=> D-Glucuronate + NADPH + H+ (R01481, EC 1.1.1.2). Catalysed by alcohol dehydrogenase (NADP+): 117123983.
(6) L-Gulonate => L-Gulono-1,4-lactone. L-Gulono-1,4-lactone + H2O <=> L-Gulonate (R02933, EC 3.1.1.17). Catalysed by gluconolactonase: 117110866.
(7) L-Gulono-1,4-lactone => Ascorbate. L-Gulono-1,4-lactone + Oxygen <=> L-xylo-Hexulonolactone + Hydrogen peroxide (R03184, EC 1.1.3.8). Catalysed by L-gulonolactone oxidase: 117103571. Then: Ascorbate <=> L-xylo-Hexulonolactone (R00647). Non-enzymatic. Alternatively: L-Gulono-1,4-lactone + Oxygen <=> Ascorbate + Hydrogen peroxide (R10053, EC 1.1.3.8). Catalysed by L-gulonolactone oxidase: 117103571.

## Reaction sequence 10
(1) L-Glutamine => Carbamoyl phosphate. 2 ATP + L-Glutamine + HCO3- + H2O <=> 2 ADP + Orthophosphate + L-Glutamate + Carbamoyl phosphate (R00575, EC 6.3.5.5). Catalysed by carbamoyl-phosphate synthase / aspartate carbamoyltransferase / dihydroorotase: 117111265.
(2) Carbamoyl phosphate => N-Carbamoyl-L-aspartate. Carbamoyl phosphate + L-Aspartate <=> Orthophosphate + N-Carbamoyl-L-aspartate (R01397, EC 2.1.3.2). Catalysed by carbamoyl-phosphate synthase / aspartate carbamoyltransferase / dihydroorotase: 117111265.
(3) N-Carbamoyl-L-aspartate => (S)-Dihydroorotate. (S)-Dihydroorotate + H2O <=> N-Carbamoyl-L-aspartate (R01993, EC 3.5.2.3). Catalysed by carbamoyl-phosphate synthase / aspartate carbamoyltransferase / dihydroorotase: 117111265.
(4) (S)-Dihydroorotate => Orotate. (S)-Dihydroorotate + Quinone <=> Orotate + Hydroquinone (R01868, EC 1.3.5.2). Catalysed by dihydroorotate dehydrogenase: 117121666.
(5) Orotate + 5-Phospho-alpha-D-ribose 1-diphosphate => Orotidine 5'-phosphate. Orotidine 5'-phosphate + Diphosphate <=> Orotate + 5-Phospho-alpha-D-ribose 1-diphosphate (R01870, EC 2.4.2.10). Catalysed by uridine monophosphate synthetase: 117125011, 117125012.
(6) Orotidine 5'-phosphate => UMP. Orotidine 5'-phosphate <=> UMP + CO2 (R00965, EC 4.1.1.23). Catalysed by uridine monophosphate synthetase: 117125011, 117125012.

## Reaction sequence 11 (genes listed for only part of it)
(1) L-Glutamyl-tRNA(Glu) => (S)-4-Amino-5-oxopentanoate. Reaction R04109. No gene is listed for this step.
(2) (S)-4-Amino-5-oxopentanoate => 5-Aminolevulinate. Reaction R02272. No gene is listed for this step.
(3) 5-Aminolevulinate => Porphobilinogen. Reaction R00036 (117109852), as in step 2 of reaction sequence 1.
(4) Porphobilinogen => Hydroxymethylbilane. Reaction R00084 (117123489), as in step 3 of reaction sequence 1.
(5) Hydroxymethylbilane => Uroporphyrinogen III. Reaction R03165 (117108786), as in step 4 of reaction sequence 1.
(6) Uroporphyrinogen III => Coproporphyrinogen III. Reaction R03197 (117106303), as in step 5 of reaction sequence 1.
(7) Coproporphyrinogen III => Coproporphyrin III. Coproporphyrinogen III + 3 Oxygen <=> Coproporphyrin III + 3 Hydrogen peroxide (R04178, EC 1.3.3.15). Catalysed by protoporphyrinogen/coproporphyrinogen III oxidase: 117105018.
(8) Coproporphyrin III => Fe-coproporphyrin III. Fe-coproporphyrin III + 2 H+ <=> Coproporphyrin III + Fe2+ (R11329, EC 4.99.1.9). Catalysed by protoporphyrin/coproporphyrin ferrochelatase: 117117226.
(9) Fe-coproporphyrin III => Heme. Reaction R11522. No gene is listed for this step.

## Reaction sequence 12 (genes listed for only part of it)
(1) L-Aspartate => Iminoaspartate. L-Aspartate + NAD+ <=> Iminoaspartate + NADH + H+ (R07410, EC 1.4.1.21). Catalysed by aspartate dehydrogenase: 117124536. Alternatively: L-Aspartate + NADP+ <=> Iminoaspartate + NADPH + H+ (R07407, EC 1.4.1.21). Catalysed by aspartate dehydrogenase: 117124536.
(2) Iminoaspartate => Quinolinate. Reaction R04292. No gene is listed for this step.
(3) Quinolinate => Nicotinate D-ribonucleotide. Reaction R03348 (117118747), as in step 7 of reaction sequence 8.
(4) Nicotinate D-ribonucleotide => Deamino-NAD+. Reaction R03005 (117102980), as in step 8 of reaction sequence 8.
(5) Deamino-NAD+ => NAD+. Reaction R00257 (117101738), as in step 9 of reaction sequence 8.

## Reaction sequence 13
(1) Octanoyl-[acp] => [Lipoyl-carrier protein E2]-N6-octanoyl-L-lysine. Octanoyl-[acp] + Lipoyl-carrier protein E2 <=> [Lipoyl-carrier protein E2]-N6-octanoyl-L-lysine + Acyl-carrier protein (R12427, EC 2.3.1.181). Catalysed by lipoyltransferase 1: 117116220.
(2) [Lipoyl-carrier protein E2]-N6-octanoyl-L-lysine => Enzyme N6-(dihydrolipoyl)lysine. [Lipoyl-carrier protein E2]-N6-octanoyl-L-lysine + [Fe-S] cluster scaffold protein carrying a [4Fe-4S]2+ cluster + 2 S-Adenosyl-L-methionine + 2 Reduced [2Fe-2S] ferredoxin + 8 H+ <=> Enzyme N6-(dihydrolipoyl)lysine + [Fe-S] cluster scaffold protein + 2 Hydrogen sulfide + 4 Fe2+ + 2 L-Methionine + 2 5'-Deoxyadenosine + 2 Oxidized [2Fe-2S] ferredoxin (R12423, EC 2.8.1.8). Catalysed by lipoyl synthase: 117112095.
(3) From the substrate of step 1: Octanoyl-[acp] => [Glycine cleavage system H]-N6-octanoyl-L-lysine. Reaction R12428 (117120251), as in step 1 of reaction sequence 7.
(4) [Glycine cleavage system H]-N6-octanoyl-L-lysine => Dihydrolipoylprotein. Reaction R12424 (117112095), as in step 2 of reaction sequence 7.

## Reaction sequence 14
(1) L-Glutamate => gamma-L-Glutamyl-L-cysteine. ATP + L-Glutamate + L-Cysteine <=> ADP + Orthophosphate + gamma-L-Glutamyl-L-cysteine (R00894, EC 6.3.2.2). Catalysed by glutamate---cysteine ligase catalytic subunit: 117103050, 117104130.
(2) gamma-L-Glutamyl-L-cysteine => Glutathione. ATP + gamma-L-Glutamyl-L-cysteine + Glycine <=> ADP + Orthophosphate + Glutathione (R00497, EC 6.3.2.3). Catalysed by glutathione synthase: 117100587, 117114311.

## Further reactions
  L-Glutamate => L-Glutamyl-tRNA(Glu). tRNA(Glu) + L-Glutamate + ATP <=> L-Glutamyl-tRNA(Glu) + Diphosphate + AMP (R05578, EC 6.1.1.17). Catalysed by glutamyl-tRNA synthetase: 117106942; bifunctional glutamyl/prolyl-tRNA synthetase: 117123872.
  Malonyl-[acp] methyl ester => 3-Ketoglutaryl-[acp] methyl ester. Malonyl-[acp] methyl ester + Malonyl-[acyl-carrier protein] <=> 3-Ketoglutaryl-[acp] methyl ester + CO2 + Acyl-carrier protein (R10115, EC 2.3.1.179). Catalysed by 3-oxoacyl-[acyl-carrier-protein] synthase II: 117118636.
  Glutaryl-[acp] methyl ester => 3-Ketopimeloyl-[acp] methyl ester. Glutaryl-[acp] methyl ester + Malonyl-[acyl-carrier protein] <=> 3-Ketopimeloyl-[acp] methyl ester + CO2 + Acyl-carrier protein (R10119, EC 2.3.1.179). Catalysed by 3-oxoacyl-[acyl-carrier-protein] synthase II: 117118636.
  Riboflavin => FMN. ATP + Riboflavin <=> ADP + FMN (R00549, EC 2.7.1.26). Catalysed by riboflavin kinase: 117122620.
  FMN => FAD. ATP + FMN <=> Diphosphate + FAD (R00161, EC 2.7.7.2). Catalysed by FAD synthetase: 117118701.
  5-Methoxy-2-methyl-3-(all-trans-polyprenyl)benzene-1,4-diol => 3-Demethylubiquinol. 5-Methoxy-2-methyl-3-(all-trans-polyprenyl)benzene-1,4-diol + Reduced acceptor + Oxygen <=> 3-Demethylubiquinol + Acceptor + H2O (R12067, EC 1.14.99.60). Catalysed by 3-demethoxyubiquinol 3-hydroxylase: 117118087.
  Cob(II)yrinate a,c diamide => Adenosyl cobyrinate a,c diamide. 2 ATP + 2 Cob(II)yrinate a,c diamide + [Reduced NADPH---hemoprotein reductase] <=> 2 Triphosphate + 2 Adenosyl cobyrinate a,c diamide + [Oxidized NADPH---hemoprotein reductase] (R12184, EC 2.5.1.17). Catalysed by cob(I)alamin adenosyltransferase: 117116498.
  D-Fructose 6-phosphate => D-Mannose 6-phosphate. D-Mannose 6-phosphate <=> D-Fructose 6-phosphate (R00772, EC 5.3.1.8). Catalysed by mannose-6-phosphate isomerase: 117111514.
  D-Mannose 6-phosphate <=> D-Mannose 1-phosphate (R01818, EC 5.4.2.8). Catalysed by phosphomannomutase: 117106466.
  D-Mannose 1-phosphate => GDP-mannose. GTP + D-Mannose 1-phosphate <=> Diphosphate + GDP-mannose (R00885, EC 2.7.7.13). Catalysed by mannose-1-phosphate guanylyltransferase: 117105016, 117122093.
  Dihydropteroate => Dihydrofolate. ATP + Dihydropteroate + L-Glutamate <=> ADP + Orthophosphate + Dihydrofolate (R02237, EC 6.3.2.17). Catalysed by folylpolyglutamate synthase: 117100420, 117103042.
  Dihydrofolate <=> Tetrahydrofolate. Tetrahydrofolate + NAD+ <=> Dihydrofolate + NADH + H+ (R00936, EC 1.5.1.3). Catalysed by dihydrofolate reductase: 117105270.
  Dihydrofolate <=> Tetrahydrofolate. Tetrahydrofolate + NADP+ <=> Dihydrofolate + NADPH + H+ (R00939, EC 1.5.1.3). Catalysed by dihydrofolate reductase: 117105270.
  2-Oxo-3-hydroxy-4-phosphobutanoate <=> O-Phospho-4-hydroxy-L-threonine. O-Phospho-4-hydroxy-L-threonine + 2-Oxoglutarate <=> 2-Oxo-3-hydroxy-4-phosphobutanoate + L-Glutamate (R05085, EC 2.6.1.52). Catalysed by phosphoserine aminotransferase: 117122642.
  Pyridoxine phosphate => Pyridoxal phosphate. Pyridoxine phosphate + Oxygen <=> Hydrogen peroxide + Pyridoxal phosphate (R00278, EC 1.4.3.5). Catalysed by pyridoxamine 5'-phosphate oxidase: 117106802.
  Thiamin monophosphate => Thiamine. Thiamin monophosphate + H2O <=> Thiamine + Orthophosphate (R02135, EC 3.1.3.1). Catalysed by alkaline phosphatase: 117107160, 117107545.
  Thiamine => Thiamin diphosphate. ATP + Thiamine <=> AMP + Thiamin diphosphate (R00619, EC 2.7.6.2). Catalysed by thiamine pyrophosphokinase: 117115163.
  L-Valine <=> 3-Methyl-2-oxobutanoic acid. L-Valine + 2-Oxoglutarate <=> 3-Methyl-2-oxobutanoic acid + L-Glutamate (R01214, EC 2.6.1.42). Catalysed by branched-chain amino acid aminotransferase: 117108932.
  GTP => (8S)-3',8-Cyclo-7,8-dihydroguanosine 5'-triphosphate. GTP + S-Adenosyl-L-methionine + Reduced acceptor <=> (8S)-3',8-Cyclo-7,8-dihydroguanosine 5'-triphosphate + 5'-Deoxyadenosine + L-Methionine + Acceptor (R09394, EC 4.1.99.22). Catalysed by GTP 3',8-cyclase / cyclic pyranopterin monophosphate synthase: 117105635.
  (8S)-3',8-Cyclo-7,8-dihydroguanosine 5'-triphosphate => Precursor Z. (8S)-3',8-Cyclo-7,8-dihydroguanosine 5'-triphosphate + H2O <=> Precursor Z + Diphosphate (R11372, EC 4.6.1.17). Catalysed by GTP 3',8-cyclase / cyclic pyranopterin monophosphate synthase: 117105635.
  3-Aminopropanal => beta-Alanine. 3-Aminopropanal + NAD+ + H2O <=> beta-Alanine + NADH + H+ (R00904, EC 1.2.1.3). Catalysed by aldehyde dehydrogenase (NAD+): 117104482, 117104499, 117104995, 117105234, 117114865.
  7,8-Dihydroneopterin 3'-triphosphate => 7,8-Dihydroneopterin. 7,8-Dihydroneopterin 3'-triphosphate + 3 H2O <=> 7,8-Dihydroneopterin + 3 Orthophosphate (R04620, EC 3.1.3.1). Catalysed by alkaline phosphatase: 117107160, 117107545.
  Phylloquinol => Vitamin K1 epoxide. Gla protein + Vitamin K1 epoxide + H2O <=> Gla protein precursor + Phylloquinol + CO2 + Oxygen (R05144, EC 4.1.1.90). Catalysed by vitamin K-dependent gamma-carboxylase: 117109834.
  Vitamin K1 epoxide => Phylloquinone. Phylloquinone + Oxidized dithiothreitol + H2O <=> Vitamin K1 epoxide + Dithiothreitol (R03511, EC 1.17.4.4). Catalysed by vitamin-K-epoxide reductase (warfarin-sensitive): 117116267.
  Heme => Heme O. Heme + H2O + trans,trans-Farnesyl diphosphate <=> Heme O + Diphosphate (R07411, EC 2.5.1.141). Catalysed by heme o synthase: 117122801.
  Heme O => Heme A. Heme O + H2O + 2 Acceptor <=> Heme A + 2 Reduced acceptor (R07412, EC 1.17.99.9). Catalysed by heme a synthase: 117111021.
  GTP => 7,8-Dihydroneopterin 3'-triphosphate. GTP + H2O <=> 7,8-Dihydroneopterin 3'-triphosphate + Formate (R00424, EC 3.5.4.16). Catalysed by GTP cyclohydrolase IA: 117107383.
  6-Pyruvoyltetrahydropterin => Tetrahydrobiopterin. Tetrahydrobiopterin + 2 NADP+ <=> 6-Pyruvoyltetrahydropterin + 2 NADPH + 2 H+ (R08208, EC 1.1.1.153). Catalysed by sepiapterin reductase: 117122392.
  Menaquinol => 2,3-Epoxymenaquinone. 2,3-Epoxymenaquinone + Gla protein + H2O <=> Menaquinol + Gla protein precursor + CO2 + Oxygen (R09991, EC 4.1.1.90). Catalysed by vitamin K-dependent gamma-carboxylase: 117109834.
  2,3-Epoxymenaquinone => Menaquinone. 2,3-Epoxymenaquinone + Dithiothreitol <=> Menaquinone + Oxidized dithiothreitol + H2O (R09992, EC 1.17.4.4). Catalysed by vitamin-K-epoxide reductase (warfarin-sensitive): 117116267.
  NAD+ => NADP+. ATP + NAD+ <=> ADP + NADP+ (R00104, EC 2.7.1.23). Catalysed by NAD+ kinase: 117110674, 117114133.
  Dihydrofolate <=> Folate. Dihydrofolate + NAD+ <=> Folate + NADH + H+ (R02235, EC 1.5.1.3). Catalysed by dihydrofolate reductase: 117105270.
  Folate => Tetrahydrofolate. Tetrahydrofolate + 2 NAD+ <=> Folate + 2 NADH + 2 H+ (R00937, EC 1.5.1.3). Catalysed by dihydrofolate reductase: 117105270.
  Tetrahydrofolate <=> THF-L-glutamate. ATP + Tetrahydrofolate + L-Glutamate <=> ADP + Orthophosphate + THF-L-glutamate (R00942, EC 6.3.2.17). Catalysed by folylpolyglutamate synthase: 117100420, 117103042.
  Folate => Tetrahydrofolate. Tetrahydrofolate + 2 NADP+ <=> Folate + 2 NADPH + 2 H+ (R00940, EC 1.5.1.3). Catalysed by dihydrofolate reductase: 117105270.
  Dihydrofolate <=> Folate. Dihydrofolate + NADP+ <=> Folate + NADPH + H+ (R02236, EC 1.5.1.3). Catalysed by dihydrofolate reductase: 117105270.
  Enzyme N6-(dihydrolipoyl)lysine <=> Enzyme N6-(lipoyl)lysine. Enzyme N6-(dihydrolipoyl)lysine + NAD+ <=> Enzyme N6-(lipoyl)lysine + NADH + H+ (R07618, EC 1.8.1.4). Catalysed by dihydrolipoyl dehydrogenase: 117108581.
  Pyridoxal <=> Pyridoxal phosphate. Pyridoxal phosphate + H2O <=> Pyridoxal + Orthophosphate (R00173, EC 3.1.3.74). Catalysed by pyridoxal phosphate phosphatase PHOSPHO2: 117113745.
  Pyridoxal <=> Pyridoxal phosphate. ATP + Pyridoxal <=> ADP + Pyridoxal phosphate (R00174, EC 2.7.1.35). Catalysed by pyridoxine kinase: 117117066.
  L-Methionine => S-Adenosyl-L-methionine. Orthophosphate + Diphosphate + S-Adenosyl-L-methionine <=> ATP + L-Methionine + H2O (R00177, EC 2.5.1.6). Catalysed by S-adenosylmethionine synthetase: 117108171, 117109084.
  Nicotinate => Nicotinate D-ribonucleotide. Nicotinate D-ribonucleotide + Diphosphate + ADP + Orthophosphate <=> Nicotinate + 5-Phospho-alpha-D-ribose 1-diphosphate + ATP + H2O + H+ (R01724, EC 6.3.4.21). Catalysed by nicotinate phosphoribosyltransferase: 117106847.
  Cob(I)alamin => Cobamide coenzyme. ATP + Cob(I)alamin <=> Triphosphate + Cobamide coenzyme (R01492, EC 2.5.1.17). Catalysed by cob(I)alamin adenosyltransferase: 117116498.
  Pyridoxine <=> Pyridoxine phosphate. ATP + Pyridoxine <=> ADP + Pyridoxine phosphate (R01909, EC 2.7.1.35). Catalysed by pyridoxine kinase: 117117066.
  Pyridoxine <=> Pyridoxine phosphate. Pyridoxine + Orthophosphate <=> Pyridoxine phosphate + H2O (R01911, EC 3.1.3.74). Catalysed by pyridoxal phosphate phosphatase PHOSPHO2: 117113745.
  Retinol <=> Retinal. Retinol + NAD+ <=> Retinal + NADH + H+ (R02124, EC 1.1.1.105). Catalysed by all-trans-retinol dehydrogenase (NAD+): 117100550, 117103072, 117117268.
  3-(4-Hydroxyphenyl)pyruvate => Homogentisate. 3-(4-Hydroxyphenyl)pyruvate + Oxygen <=> Homogentisate + CO2 (R02521, EC 1.13.11.27). Catalysed by 4-hydroxyphenylpyruvate dioxygenase: 117118773.
  L-Cysteine => [Enzyme]-S-sulfanylcysteine. [Enzyme]-cysteine + L-Cysteine <=> [Enzyme]-S-sulfanylcysteine + L-Alanine (R07460, EC 2.8.1.7). Catalysed by cysteine desulfurase: 117113692.
  Retinol <=> Retinal. Retinol + NADP+ <=> Retinal + NADPH + H+ (R08379, EC 1.1.1.300). Catalysed by retinol dehydrogenase 12: 117101496, 117119296, 117120637, 117123929, 117123936, 117124639; retinol dehydrogenase 13: 117111681.
  7,8-Dihydrobiopterin => Tetrahydrobiopterin. Tetrahydrobiopterin + NADP+ <=> 7,8-Dihydrobiopterin + NADPH + H+ (R11765, EC 1.5.1.3). Catalysed by dihydrofolate reductase: 117105270.
  THF-polyglutamate <=> THF-polyglutamate. ATP + THF-polyglutamate(n) + L-Glutamate <=> ADP + Orthophosphate + THF-polyglutamate(n+1) (R04241, EC 6.3.2.17). Catalysed by folylpolyglutamate synthase: 117100420, 117103042.
  THF-polyglutamate => Tetrahydrofolate. THF-polyglutamate + (n-1) H2O <=> Tetrahydrofolate + (n-1) L-Glutamate (R04242, EC 3.4.19.9). Catalysed by gamma-glutamyl hydrolase: 117108648, 117108649, 117108650.

This pathway is Biosynthesis of cofactors - Anneissia japonica (feather star).
KEGG pathway ajc01240
Class: Pathway map

## Modules complete in this genome
  Ubiquinone biosynthesis, eukaryotes, 4-hydroxybenzoate + polyprenyl-PP => ubiquinone (M00128)
  Adenine ribonucleotide biosynthesis, IMP => ADP,ATP (M00049)
  Pyrimidine ribonucleotide biosynthesis, UMP => UDP/UTP,CDP/CTP (M00052)
  C1-unit interconversion, eukaryotes (M00141)
  Coenzyme A biosynthesis, pantothenate => CoA (M00120)
  Heme biosynthesis, animals and fungi, glycine => heme (M00868)
  Lipoic acid biosynthesis, eukaryotes, octanoyl-ACP => dihydrolipoyl-H (M00882)
  Lipoic acid biosynthesis, animals and bacteria, octanoyl-ACP => dihydrolipoyl-H => dihydrolipoyl-E2 (M00883)
